One subsystem of Thiobacillus denitrificans ATCC 25259 SEED model (ModelSEED/ProjectNotebooks), a genome-scale metabolic model of Thiobacillus denitrificans ATCC 25259: 7 reactions and 9 genes.

1. Shikimate:NADP+ 5-oxidoreductase, EC 1.1.1.25
   NADP + Shikimate <-> NADPH + H+ + 3-Dehydroshikimate  (cytosol)
   Genes: peg.2577

2. Phosphoenolpyruvate:D-erythrose-4-phosphate, EC 2.5.1.54
   H2O + Phosphoenolpyruvate + D-Erythrose4-phosphate -> Phosphate + H+ + DAHP  (cytosol)
   Genes: (peg.160) or (peg.541)

3. 2-Dehydro-3-deoxy-D-arabino-heptonate 7-phosphate phosphate-lyase, EC 4.2.3.4
   DAHP -> Phosphate + H+ + 5-Dehydroquinate  (cytosol)
   Genes: (peg.1982) or (peg.547)

4. 3-Dehydroquinate hydro-lyase, EC 4.2.1.10
   5-Dehydroquinate -> H2O + 3-Dehydroshikimate  (cytosol)
   Genes: peg.132

5. ATP:shikimate 3-phosphotransferase, EC 2.7.1.71
   ATP + Shikimate <-> ADP + 3-phosphoshikimate  (cytosol)
   Genes: peg.194

6. Phosphoenolpyruvate:3-phosphoshikimate, EC 2.5.1.19
   Phosphoenolpyruvate + 3-phosphoshikimate <-> Phosphate + H+ + 5-O--1-Carboxyvinyl-3-phosphoshikimate  (cytosol)
   Genes: peg.544

7. 5-O-(1-Carboxyvinyl)-3-phosphoshikimate phosphate-lyase, EC 4.2.3.5
   5-O--1-Carboxyvinyl-3-phosphoshikimate -> Phosphate + H+ + Chorismate  (cytosol)
   Genes: peg.631

Subsystem: Common Pathway For Synthesis of Aromatic Compounds (DAHP synthase to chorismate)